Peptidoglycan biosynthesis in Fructilactobacillus sanfranciscensis TMW 1.1304
Subsystem of Lactobacillus sanfranciscensis TMW 1.1304 (Tjmoutinho/Lactobacillus), a genome-scale metabolic model of Fructilactobacillus sanfranciscensis TMW 1.1304. It holds 7 reactions and 4 genes.
The model file names no subsystems; reactions are grouped by the subsystem or pathway that their identifiers have in BiGG, VMH, KEGG or MetaCyc, so a group may be only a fragment of its pathway.

1. UDP-N-acetylmuramoyl-L-alanyl-D-glutamate:L-lysine gamma-ligase (ADP-forming) (rxn02009_c), EC 6.3.2.7
   ATP + L-Lysine + UDP-N-acetylmuramoyl-L-alanyl-D-glutamate <-> ADP + Phosphate + H+ + UDP-N-acetylmuramoyl-L-alanyl-D-glutamyl-L-lysine  (cytosol)
   Genes: 714313_._3_._peg_._621

2. Undecaprenyl-diphosphate phosphohydrolase (rxn03901_c), EC 3.6.1.27
   H2O + Bactoprenyl diphosphate -> Phosphate + 2 H+ + Undecaprenylphosphate  (cytosol)

3. UDPMurAc(oyl-L-Ala-D-gamma-Glu-L-Lys-D-Ala-D-Ala):undecaprenyl-phosphate phospho-N-acetylmuramoyl-pentapeptide-transferase (rxn03903_c), EC 2.7.8.13
   Undecaprenylphosphate + UDPMurAc(oyl-L-Ala-D-gamma-Glu-L-Lys-D-Ala-D-Ala) <-> UMP + MurAc(oyl-L-Ala-D-gamma-Glu-L-Lys-D-Ala-D-Ala)-diphospho- undecaprenol  (cytosol)
   Genes: 714313_._3_._peg_._990

4. UDP-N-acetylmuramoyl-L-alanyl-gamma-D-glutamyl-meso-2,6-diaminopimeloyl-D-alanyl-D-alanine:undecaprenyl-phosphate phospho-N-acetylmuramoyl-pentapeptide-transferase (rxn03904_c), EC 2.7.8.13
   Undecaprenylphosphate + UDP-N-acetylmuramoyl-L-alanyl-D-glutamyl-6-carboxy-L-lysyl-D-alanyl- D-alanine <-> UMP + Undecaprenyl-diphospho-N-acetylmuramoyl-L-alanyl-D-glutamyl-meso-2-6-diaminopimeloyl-D-alanyl-D-alanine  (cytosol)
   Genes: 714313_._3_._peg_._990

5. UDP-N-acetyl-D-glucosamine:undecaprenyl-diphospho-N-acetylmuramoyl-L-alanyl-gamma-D-glutamyl-meso-2,6-diaminopimeloyl-D-alanyl-D-alanine 4-beta-N-acetylglucosaminlytransferase (rxn03408_c), EC 2.4.1.227
   UDP-N-acetylglucosamine + Undecaprenyl-diphospho-N-acetylmuramoyl-L-alanyl-D-glutamyl-meso-2-6-diaminopimeloyl-D-alanyl-D-alanine <-> UDP + Undecaprenyl-diphospho-N-acetylmuramoyl--N-acetylglucosamine-L-ala-D-glu-meso-2-6-diaminopimeloyl-D-ala-D-ala  (cytosol)
   Genes: 714313_._3_._peg_._988

6. UDP-N-acetyl-D-glucosamine:N-acetyl-alpha-D-muramyl(oyl-L-Ala-gamma-D-Glu-L-Lys-D-Ala-D-Ala)-diphosphoundecaprenol 4-beta-N-acetylglucosaminlytransferase (rxn03933_c), EC 2.4.1.227
   UDP-N-acetylglucosamine + MurAc(oyl-L-Ala-D-gamma-Glu-L-Lys-D-Ala-D-Ala)-diphospho- undecaprenol <-> UDP + Undecaprenyl-diphospho-N-acetylmuramoyl-(N-acetylglucosamine)-L-alanyl-gamma-D-glutamyl-L-lysyl-D-alanyl-D-alanine  (cytosol)
   Genes: 714313_._3_._peg_._988

7. Undecaprenyl-diphospho-N-acetylmuramoyl-(N-acetylglucosamine)-L-alanyl-gamma-D-glutamyl-L-lysyl-D-alanyl-D-alanine:ammonia ligase (ADP-forming) (rxn03407_c), EC 6.3.5.-
   ATP + NH3 + Undecaprenyl-diphospho-N-acetylmuramoyl-(N-acetylglucosamine)-L-alanyl-gamma-D-glutamyl-L-lysyl-D-alanyl-D-alanine -> ADP + Phosphate + H+ + Undecaprenyl-diphospho-N-acetylmuramoyl-(N-acetylglucosamine)-L-alanyl-D-isoglutaminyl-L-lysyl-D-alanyl-D-alanine  (cytosol)
   Genes: 714313_._3_._peg_._416